Vitamin B6 metabolism in Geobacter metallireducens (strain GS-15 / ATCC 53774 / DSM 7210)
Subsystem of Path2Models BMID000000140926, a genome-scale metabolic model of Geobacter metallireducens (strain GS-15 / ATCC 53774 / DSM 7210). It holds 12 reactions and 12 genes.
The model assigns no subsystems; reactions are grouped by the KEGG pathway of their KEGG reaction, so a group may be only a fragment of its pathway. Arrows are two-way because the pipeline did not curate directions.

- H(+) + 2 H2O + pyridoxine 5'-phosphate(2-) + phosphate <-> 3-ammonio-2-oxopropyl phosphate(1-) + 1-deoxy-D-xylulose 5-phosphate(2-) in the intracellular. pyridoxine 5'-phosphate synthase (EC 2.6.99.2), encoded by Gmet_1885 or MetaCyc_GHNY_1920_MONOMER.
- 2 H(+) + (2S)-2-amino-3-oxo-4-(phosphonatooxy)butanoate <-> 3-ammonio-2-oxopropyl phosphate(1-) + CO(2) in the intracellular. R07406 (EC 1.1.1.262), no gene assigned.
- H(+) + pyridoxamine 5'-phosphate(1-) + ADP <-> ATP + pyridoxaminium(1+) in the intracellular. ATP:pyridoxal 5'-phosphotransferase (EC 2.7.1.35), no gene assigned.
- H(+) + pyridoxine 5'-phosphate(2-) + ADP <-> ATP + pyridoxine in the intracellular. ATP:pyridoxine 5'-phosphotransferase (EC 2.7.1.-, 2.7.1.35), no gene assigned.
- H2O + pyridoxamine 5'-phosphate(1-) + dioxygen <-> NH4(+) + pyridoxal 5'-phosphate + hydrogen peroxide in the intracellular. Pyridoxamine-5'-phosphate:oxygen oxidoreductase (deaminating) (EC 1.4.3.5), encoded by MetaCyc_GHNY_161_MONOMER or MetaCyc_GHNY_1945_MONOMER or MetaCyc_GHNY_2151_MONOMER or MetaCyc_GHNY_2168_MONOMER or MetaCyc_GHNY_2688_MONOMER.
- H(+) + pyridoxal 5'-phosphate + ADP <-> ATP + pyridoxal in the intracellular. ATP:pyridoxal 5'-phosphotransferase (EC 2.7.1.35), no gene assigned.
- dioxygen + pyridoxine 5'-phosphate(2-) <-> pyridoxal 5'-phosphate + hydrogen peroxide in the intracellular. Pyridoxine 5-phosphate:oxygen oxidoreductase (EC 1.4.3.5), no gene assigned.
- H2O + 4-(phosphonooxy)-L-threonine <-> 4-hydroxy-L-threonine + phosphate in the intracellular. O-Phospho-4-hydroxy-L-threonine phospho-lyase (adding water) (EC 4.2.3.1), encoded by Gmet_1631.
- 2 H(+) + NADH(2-) + (2S)-2-amino-3-oxo-4-(phosphonatooxy)butanoate <-> 4-(phosphonooxy)-L-threonine + NAD(+) in the intracellular. NAD-dependent threonine 4-phosphate dehydrogenase (EC 1.1.1.262), encoded by Gmet_3404.
- H(+) + NADH(2-) + (R)-3-hydroxy-2-oxo-4-(phosphonatoooxy)butanoate <-> 4-O-phosphonato-D-erythronate(3-) + NAD(+) in the intracellular. 4-phospho-D-erythronate:NAD+ 2-oxidoreductase (EC 1.1.1.290), encoded by MetaCyc_GHNY_2417_MONOMER.
- H2O + D-erythrose 4-phosphate(2-) + NAD(+) <-> 2 H(+) + NADH(2-) + 4-O-phosphonato-D-erythronate(3-) in the intracellular. D-erythrose 4-phosphate:NAD+ oxidoreductase (EC 1.2.1.72), encoded by MetaCyc_GHNY_1982_MONOMER.
- 2-oxoglutarate + 4-(phosphonooxy)-L-threonine <-> (R)-3-hydroxy-2-oxo-4-(phosphonatoooxy)butanoate + L-glutamate in the intracellular. O-Phospho-4-hydroxy-L-threonine:2-oxoglutarate aminotransferase (EC 2.6.1.52), encoded by MetaCyc_GHNY_3218_MONOMER.

Genes: Gmet_1631, Gmet_3404, Gmet_1885, MetaCyc_GHNY_1920_MONOMER, MetaCyc_GHNY_161_MONOMER, MetaCyc_GHNY_1945_MONOMER, MetaCyc_GHNY_2151_MONOMER, MetaCyc_GHNY_2168_MONOMER, MetaCyc_GHNY_2688_MONOMER, MetaCyc_GHNY_3218_MONOMER, MetaCyc_GHNY_2417_MONOMER, MetaCyc_GHNY_1982_MONOMER